Cardiolipin Biosynthesis CL(i-15:0/i-17:0/i-19:0/i-21:0) (PW550177)

Organism: Mus musculus
Category: Metabolic
Propagated by homology from PW478214

Summary
Cardiolipin (CL) is an important component of the inner mitochondrial membrane where it constitutes about 20% of the total lipid composition. It is essential for the optimal function of numerous enzymes that are involved in mitochondrial energy metabolism (Wikipedia). Cardiolipin biosynthesis occurs mainly in the mitochondria, but there also exists an alternative synthesis route for CDP-diacylglycerol that takes place in the endoplasmic reticulum. This second route may supplement this pathway. All membrane-localized enzymes are coloured dark green in the image. First, dihydroxyacetone phosphate (or glycerone phosphate) from glycolysis is used by the cytosolic enzyme glycerol-3-phosphate dehydrogenase [NAD(+)] to synthesize sn-glycerol 3-phosphate. Second, the mitochondrial outer membrane enzyme glycerol-3-phosphate acyltransferase esterifies an acyl-group to the sn-1 position of sn-glycerol 3-phosphate to form 1-acyl-sn-glycerol 3-phosphate (lysophosphatidic acid or LPA). Third, the enzyme 1-acyl-sn-glycerol-3-phosphate acyltransferase converts LPA into phosphatidic acid (PA or 1,2-diacyl-sn-glycerol 3-phosphate) by esterifying an acyl-group to the sn-2 position of the glycerol backbone. PA is then transferred to the inner mitochondrial membrane to continue cardiolipin synthesis. Fourth, magnesium-dependent phosphatidate cytidylyltransferase catalyzes the conversion of PA into CDP-diacylglycerol. Fifth, CDP-diacylglycerol--glycerol-3-phosphate 3-phosphatidyltransferase synthesizes phosphatidylglycerophosphate (PGP). Sixth, phosphatidylglycerophosphatase and protein-tyrosine phosphatase dephosphorylates PGP to form phosphatidylglycerol (PG). Last, cardiolipin synthase catalyzes the synthesis of cardiolipin by transferring a phosphatidyl group from a second CDP-diacylglycerol to PG. It requires a divalent metal cation cofactor.

Reactions among these elements
1. Dihydroxyacetone phosphate + NADH => Glycerol 3-phosphate + NAD; enzyme: Glycerol-3-phosphate dehydrogenase [NAD(+)], cytoplasmic (Gpd1)
2. Isopentadecanoyl-CoA + Glycerol 3-phosphate => Coenzyme A + LysoPA(i-15:0/0:0); enzyme: Glycerol-3-phosphate acyltransferase

Proteins
Glycerol-3-phosphate dehydrogenase [NAD(+)], cytoplasmic (Gpd1, P13707); Glycerol-3-phosphate dehydrogenase [NAD(+)], cytoplasmic (Gpd1, Q5DTS5); 1-Acyl-sn-glycerol-3-phosphate acyltransferase epsilon (Agpat5, Q9D1E8); 1-acyl-sn-glycerol-3-phosphate acyltransferase epsilon (Agpat5, Q8CGN6); Phosphatidate cytidylyltransferase 2 (Cds2, Q99L43); Phosphatidate cytidylyltransferase 2 (Cds2, Q6NSU1); CDP-diacylglycerol--glycerol-3-phosphate 3-phosphatidyltransferase, mitochondrial (Pgs1, Q8BHF7); CDP-diacylglycerol--glycerol-3-phosphate 3-phosphatidyltransferase, mitochondrial (Pgs1, Q8R4R7); Phosphatidylglycerophosphatase and protein-tyrosine phosphatase 1 (Ptpmt1, Q66GT5); Phosphatidylglycerophosphatase and protein-tyrosine phosphatase 1 (Ptpmt1, Q9D622); Glycerol-3-phosphate acyltransferase; Cardiolipin synthase

Genes in the diagram
Gpam, Crls1

Metabolites
CDP-DG(i-15:0/i-17:0); CDP-DG(i-19:0/i-21:0); Coenzyme A; Cytidine monophosphate; Cytidine triphosphate; Dihydroxyacetone phosphate; Glycerol 3-phosphate; Hydrogen Ion; Isoheptadecanoyl-CoA; Isopentadecanoyl-CoA; LysoPA(i-15:0/0:0); NAD; NADH; PA(i-15:0/i-17:0); PG(16:0/16:0); Phosphate; Pyrophosphate; Water